One subsystem of Sporosarcina_sp_MAG_02_testmultiplegenomes (TheMEMOLab/SalmonMicrobialGenomeAtlas_SMGA), a genome-scale metabolic model of an organism or community that the file does not name: 12 reactions and 11 genes.
The model file names no subsystems; reactions are grouped by the subsystem or pathway that their identifiers have in BiGG, VMH, KEGG or MetaCyc, so a group may be only a fragment of its pathway.

- CO2 + NADH + 2-Oxobutanoate <=> NAD+ + D-erythro-3-Methylmalate in the cytosol. 2R 3S 3 methylmalate NAD plus oxidoreductase (EC 1.1.1.85), encoded by Sporosarcina_sp._MAG_02__testmultiplegenomes.RAST.CDS.2796.
- H2O + Acetyl-CoA + 3-Methyl-2-oxobutanoate => H+ + CoA + 3-Carboxy-3-hydroxy-4-methylpentanoate in the cytosol. acetyl CoA 3 methyl 2 oxobutanoate C acetyltransferase thioester hydrolysing carboxymethyl forming (EC 2.3.3.13, 4.1.3.12), encoded by Sporosarcina_sp._MAG_02__testmultiplegenomes.RAST.CDS.2795 or Sporosarcina_sp._MAG_02__testmultiplegenomes.RAST.CDS.2608.
- 3-Carboxy-3-hydroxy-4-methylpentanoate <=> H2O + 2-Isopropylmaleate in the cytosol. 2 Isopropylmalate hydro lyase (EC 4.2.1.33), encoded by Sporosarcina_sp._MAG_02__testmultiplegenomes.RAST.CDS.2798 or (Sporosarcina_sp._MAG_02__testmultiplegenomes.RAST.CDS.2797 and Sporosarcina_sp._MAG_02__testmultiplegenomes.RAST.CDS.2798) or Sporosarcina_sp._MAG_02__testmultiplegenomes.RAST.CDS.2797.
- 3-Carboxy-2-hydroxy-4-methylpentanoate <=> H2O + 2-Isopropylmaleate in the cytosol. 3 Isopropylmalate hydro lyase (EC 4.2.1.33), encoded by Sporosarcina_sp._MAG_02__testmultiplegenomes.RAST.CDS.2798 or (Sporosarcina_sp._MAG_02__testmultiplegenomes.RAST.CDS.2798 and Sporosarcina_sp._MAG_02__testmultiplegenomes.RAST.CDS.2797) or Sporosarcina_sp._MAG_02__testmultiplegenomes.RAST.CDS.2797.
- H2O + NAD+ + L-Isoleucine <=> H+ + Ammonium + NADH + (S)-3-Methyl-2-oxopentanoate in the cytosol. L Isoleucine NAD plus oxidoreductasedeaminating (EC 1.4.1.9), encoded by Sporosarcina_sp._MAG_02__testmultiplegenomes.RAST.CDS.1453.
- NAD+ + 3-Carboxy-2-hydroxy-4-methylpentanoate <=> H+ + NADH + 3-Carboxy-4-methyl-2-oxopentanoate in the cytosol. 3 Isopropylmalate NAD plus oxidoreductase (EC 1.1.1.85), encoded by Sporosarcina_sp._MAG_02__testmultiplegenomes.RAST.CDS.2796.
- H+ + 3-Carboxy-4-methyl-2-oxopentanoate => CO2 + 4-Methyl-2-oxopentanoate in the cytosol. R01652, encoded by unknown gene.
- NADP+ + (R)-2,3-Dihydroxy-3-methylbutanoate <=> H+ + NADPH + 2-Oxo-3-hydroxyisovalerate in the cytosol. 2 3 Dihydroxy 3 methylbutanoate NADP plus oxidoreductase isomerizing (EC 1.1.1.86), encoded by Sporosarcina_sp._MAG_02__testmultiplegenomes.RAST.CDS.1148 or Sporosarcina_sp._MAG_02__testmultiplegenomes.RAST.CDS.2794.
- NADP+ + (R)-2,3-Dihydroxy-3-methylpentanoate <=> H+ + NADPH + (R)-3-Hydroxy-3-methyl-2-oxopentanoate in the cytosol. 2 3 Dihydroxy 3 methylpentanoate NADP plus oxidoreductase isomerizing (EC 1.1.1.86), encoded by Sporosarcina_sp._MAG_02__testmultiplegenomes.RAST.CDS.1148 or Sporosarcina_sp._MAG_02__testmultiplegenomes.RAST.CDS.2794.
- (S)-2-Aceto-2-hydroxybutanoate <=> (R)-3-Hydroxy-3-methyl-2-oxopentanoate in the cytosol. S 2 Aceto 2 hydroxybutanoate NADP plus oxidoreductase isomerizing (EC 1.1.1.86, 5.4.99.3), encoded by Sporosarcina_sp._MAG_02__testmultiplegenomes.RAST.CDS.2794.
- (R)-2,3-Dihydroxy-3-methylpentanoate => H2O + (S)-3-Methyl-2-oxopentanoate in the cytosol. 2 3 Dihydroxy 3 methylpentanoate hydro lyase (EC 4.2.1.9), encoded by Sporosarcina_sp._MAG_02__testmultiplegenomes.RAST.CDS.1152.
- H+ + Pyruvate + 2-Oxobutanoate => CO2 + (S)-2-Aceto-2-hydroxybutanoate in the cytosol. pyruvate 2 oxobutanoate acetaldehydetransferase decarboxylating (EC 2.2.1.6), encoded by Sporosarcina_sp._MAG_02__testmultiplegenomes.RAST.CDS.1150 or Sporosarcina_sp._MAG_02__testmultiplegenomes.RAST.CDS.1149.

Subsystem: Valine, leucine and isoleucine biosynthesis